CoA synthesis in Streptococcus pneumoniae GA13430
Subsystem of AGORA2 Streptococcus pneumoniae GA13430, a genome-scale metabolic model of Streptococcus pneumoniae GA13430, version 2.01. It holds 9 reactions and 8 genes.

1. acyl-carrier protein synthase, EC 2.7.8.7
   apoprotein + CoA -> acyl carrier protein + H+ + adenosine 3,5-bismonophosphate(4-)  (cytosol)
   Genes: CN23_RS10935
   MetaNetX MNXR81542

2. 2 dehydropantoate 2 reductase, EC 1.1.1.169
   2-Dehydropantoate + H+ + NADPH <-> NADP+ + (R)-Pantoate  (cytosol)
   Genes: CN23_RS05155
   MetaNetX MNXR1788

3. Pantothenate Kinase, EC 2.7.1.33
   ATP + (R)-Pantothenate -> D-4-Phosphopantothenate + ADP + H+  (cytosol)
   Genes: 760770.3.759_7.peg
   Rhea 16376; KEGG R03018; MetaNetX MNXR103050

4. Phosphopantothenate-Cysteine Ligase, EC 6.3.2.-, 6.3.2.5
   D-4-Phosphopantothenate + ATP + L-cysteine -> N-((R)-4-Phosphopantothenoyl)-L-cysteine + AMP + H+ + Diphosphate  (cytosol)
   Genes: CN23_RS08640
   Rhea 25159; KEGG R04230; MetaNetX MNXR103120

5. Phosphopantothenoylcysteine Decarboxylase, EC 4.1.1.36
   N-((R)-4-Phosphopantothenoyl)-L-cysteine + H+ -> CO2 + Pantetheine 4-phosphate  (cytosol)
   Genes: 760770.3.1129.peg
   Rhea 16796; KEGG R03269; MetaNetX MNXR103098

6. Phosphopantetheine Adenylyltransferase (Ec 2.7.7.3)
   ATP + H+ + Pantetheine 4-phosphate -> Dephospho-CoA + Diphosphate  (cytosol)
   Genes: 760770.3.1908_15.peg
   MetaNetX MNXR4514

7. Dephospho Coenzyme A Kinase, EC 2.7.1.24
   ATP + Dephospho-CoA -> ADP + CoA + H+  (cytosol)
   Genes: 760770.3.895_12.peg
   Rhea 18248; KEGG R00130; MetaNetX MNXR97762

8. ATP:Pantothenate 4-Phosphotransferase, EC 2.7.1.33
   ATP + pantetheine <-> ADP + H+ + Pantetheine 4-phosphate  (cytosol)
   Genes: 760770.3.759_7.peg
   MetaNetX MNXR5843

9. (R)-4-Phosphopantothenate:L-Cysteine Ligase Ec:6.3.2.5
   D-4-Phosphopantothenate + CTP + L-cysteine -> N-((R)-4-Phosphopantothenoyl)-L-cysteine + CMP + H+ + Diphosphate  (cytosol)
   Genes: 760770.3.1128.peg
   MetaNetX MNXR4400